One subsystem of GCF_020709315.1 (pascalaldo/bigg_models_data), a genome-scale metabolic model of an organism or community that the file does not name: 29 reactions and 20 genes.
The model file names no subsystems; reactions are grouped by the subsystem or pathway that their identifiers have in BiGG, VMH, KEGG or MetaCyc, so a group may be only a fragment of its pathway.

1. Calcium / sodium antiporter (1:1)
   Calcium [cytosol] + Sodium [periplasm] ⇌ Calcium [periplasm] + Sodium [cytosol]
   Genes: CLOINNGCF_020709315_12755

2. Cadmium (+2) transport in via permease (no H+)
   Cadmium [periplasm] → Cadmium [cytosol]
   Genes: CLOINNGCF_020709315_19285

3. Iron (II) transport via ABC system (periplasm)
   ATP [cytosol] + Fe2+ [periplasm] + H2O [cytosol] → ADP [cytosol] + Fe2+ [cytosol] + H+ [cytosol] + Phosphate [cytosol]
   Genes: CLOINNGCF_020709315_00415 or CLOINNGCF_020709315_07015

4. Iron (+2) transport in via permease (no H+)
   Fe2+ [periplasm] → Fe2+ [cytosol]
   Genes: CLOINNGCF_020709315_19285

5. Dicitrate Fe(III) binding (spontaneous)
   2 Citrate + Iron (Fe3+) → Fe(III)dicitrate  (extracellular space)
   Genes: none (spontaneous)

6. Enterobactin Fe(III) binding (spontaneous)
   Enterochelin + Iron (Fe3+) → Fe-enterobactin  (extracellular space)
   Genes: none (spontaneous)

7. Ferroxidase, EC 1.16.3.1
   4 Fe2+ + 4 H+ + O2 → 4 Iron (Fe3+) + 2 H2O  (periplasm)

8. Iron (III) transport via ABC system (periplasm to cytoplasm), EC 3.6.3.30
   ATP [cytosol] + Iron (Fe3+) [periplasm] + H2O [cytosol] → ADP [cytosol] + Iron (Fe3+) [cytosol] + H+ [cytosol] + Phosphate [cytosol]
   Genes: CLOINNGCF_020709315_06325

9. Hydrogen sulfide oxidation
   Hydrogen sulfide + 2 O2 → 2 H+ + Sulfate  (cytosol)
   Genes: none (spontaneous)

10. Magnesium (Mg+2) ABC transporter (ubtake, periplasm), EC 3.6.3.2
   ATP [cytosol] + H2O [cytosol] + Magnesium [periplasm] → ADP [cytosol] + H+ [cytosol] + Magnesium [cytosol] + Phosphate [cytosol]
   Genes: CLOINNGCF_020709315_07805

11. Manganese transport in via permease (no H+)
   Manganese [periplasm] → Manganese [cytosol]
   Genes: CLOINNGCF_020709315_19285

12. Manganese Mn2 transport via ABC system periplasm, EC 3.6.3.35
   ATP [cytosol] + H2O [cytosol] + Manganese [periplasm] → ADP [cytosol] + H+ [cytosol] + Manganese [cytosol] + Phosphate [cytosol]
   Genes: CLOINNGCF_020709315_10250

13. Ammonia reversible transport (periplasm)
   Ammonium [periplasm] ⇌ Ammonium [cytosol]
   Genes: none (spontaneous)

14. O2 transport via diffusion (periplasm)
   O2 [periplasm] ⇌ O2 [cytosol]
   Genes: none (spontaneous)

15. Phosphate transport via ABC system (uptake, periplasm), EC 3.6.3.27
   ATP [cytosol] + H2O [cytosol] + Phosphate [periplasm] → ADP [cytosol] + H+ [cytosol] + 2 Phosphate [cytosol]
   Genes: CLOINNGCF_020709315_15055

16. Selenatenate transport via ABC system (periplasm)
   ATP [cytosol] + H2O [cytosol] + Selenate [periplasm] → ADP [cytosol] + H+ [cytosol] + Phosphate [cytosol] + Selenate [cytosol]
   Genes: CLOINNGCF_020709315_03730 or CLOINNGCF_020709315_05565 or CLOINNGCF_020709315_20285

17. Selenate reductase
   Menaquinol 8 + Selenate → H2O + Menaquinone 8 + Selenite  (cytosol)
   Genes: CLOINNGCF_020709315_01550

18. Selenate transport via proton symport (periplasm)
   2 H+ [periplasm] + Selenate [periplasm] → 2 H+ [cytosol] + Selenate [cytosol]
   Genes: CLOINNGCF_020709315_05565

19. Chloride transport out via proton antiport (2:1) (periplasm)
   2 Chloride [cytosol] + H+ [periplasm] → 2 Chloride [periplasm] + H+ [cytosol]
   Genes: CLOINNGCF_020709315_12720

20. Chloride ion transport in via diffusion (periplasm)
   Chloride [periplasm] → Chloride [cytosol]

21. Cobalt (Co+2) ABC transporter (periplasm)
   ATP [cytosol] + Co2+ [cytosol] + H2O [cytosol] → ADP [cytosol] + Co2+ [periplasm] + H+ [cytosol] + Phosphate [cytosol]
   Genes: CLOINNGCF_020709315_02650

22. Cobalt transport in via permease (no H+)
   Co2+ [periplasm] → Co2+ [cytosol]
   Genes: CLOINNGCF_020709315_19285

23. Cobalt II transport via ABC system periplasm I
   ATP [cytosol] + Co2+ [periplasm] + H2O [cytosol] → ADP [cytosol] + Co2+ [cytosol] + H+ [cytosol] + Phosphate [cytosol]
   Genes: CLOINNGCF_020709315_02650

24. Potassium ABC transporter (periplasm), EC 3.6.3.10, 3.6.3.12
   ATP [cytosol] + H2O [cytosol] + Potassium [periplasm] → ADP [cytosol] + H+ [cytosol] + Potassium [cytosol] + Phosphate [cytosol]
   Genes: CLOINNGCF_020709315_07425 or CLOINNGCF_020709315_07470 or (CLOINNGCF_020709315_07420 and CLOINNGCF_020709315_07425)

25. Potassium transport out via proton antiport (periplasm)
   H+ [periplasm] + Potassium [cytosol] → H+ [cytosol] + Potassium [periplasm]
   Genes: CLOINNGCF_020709315_00205

26. Zinc (Zn+2) ABC transporter, efflux (periplasm), EC 3.6.3.5
   ATP [cytosol] + H2O [cytosol] + Zinc [cytosol] → ADP [cytosol] + H+ [cytosol] + Phosphate [cytosol] + Zinc [periplasm]
   Genes: CLOINNGCF_020709315_02140

27. Zinc transport in via permease (no H+)
   Zinc [periplasm] → Zinc [cytosol]
   Genes: CLOINNGCF_020709315_19285

28. Zinc (Zn+2) transport via ABC system (periplasm), EC 3.6.3.5
   ATP [cytosol] + H2O [cytosol] + Zinc [periplasm] → ADP [cytosol] + H+ [cytosol] + Phosphate [cytosol] + Zinc [cytosol]
   Genes: CLOINNGCF_020709315_10250 or CLOINNGCF_020709315_19615

Boundary reactions, extracellular space, both ways: Selenite.

Subsystem: Inorganic Ion Transport and Metabolism